Chloroalkane and chloroalkene degradation - Staphylococcus aureus Bmb9393 (MRSA)
KEGG pathway saur00625
Organism: Staphylococcus aureus Bmb9393 (MRSA) (Prokaryotes > Bacteria > Bacilli > Staphylococcus)
Derived from the reference map by orthology, which does not show that the pathway is active here.
Class: Metabolism > Xenobiotics biodegradation and metabolism

## Reactions
- Chloroacetaldehyde => Chloroacetic acid. Chloroacetaldehyde + NAD+ + H2O <=> Chloroacetic acid + NADH + H+ (R05286, EC 1.2.1.3). Catalysed by aldehyde dehydrogenase (NAD+): aldA (SABB_01674), SABB_02447.
- trans-3-Chloro-2-propene-1-ol => trans-3-Chloroallyl aldehyde. trans-3-Chloro-2-propene-1-ol + NAD+ <=> trans-3-Chloroallyl aldehyde + NADH + H+ (R05233, EC 1.1.1.1). Catalysed by acetaldehyde dehydrogenase / alcohol dehydrogenase: adhE (SABB_01693); alcohol dehydrogenase, propanol-preferring: adh (SABB_00656).
- trans-3-Chloroallyl aldehyde => trans-3-Chloroacrylic acid. trans-3-Chloroallyl aldehyde + H2O <=> trans-3-Chloroacrylic acid + 2 H+ (R05237, EC 1.2.1.3). Catalysed by aldehyde dehydrogenase (NAD+): aldA, SABB_02447.
- cis-3-Chloro-2-propene-1-ol => cis-3-Chloroallyl aldehyde. cis-3-Chloro-2-propene-1-ol + NAD+ <=> cis-3-Chloroallyl aldehyde + NADH + H+ (R05234, EC 1.1.1.1). Catalysed by acetaldehyde dehydrogenase / alcohol dehydrogenase: adhE; alcohol dehydrogenase, propanol-preferring: adh.
- cis-3-Chloroallyl aldehyde => cis-3-Chloroacrylic acid. cis-3-Chloroallyl aldehyde + H2O <=> cis-3-Chloroacrylic acid + 2 H+ (R05238, EC 1.2.1.3). Catalysed by aldehyde dehydrogenase (NAD+): aldA, SABB_02447.
